Metabolic pathways - Streptomyces camelliae (part 4 of 9)
KEGG pathway scaj01100
Organism: Streptomyces camelliae (Prokaryotes > Bacteria > Actinomycetota > Streptomyces)
Genes are placed on KEGG's reference pathway by orthology. The organism may not use every step.

[Phenylacetate degradation, phenylaxetate => acetyl-CoA/succinyl-CoA (module M00878, partly present)]
Step 2: Phenylacetyl-CoA <=> 2-(1,2-Epoxy-1,2-dihydrophenyl)acetyl-CoA. Phenylacetyl-CoA + Oxygen + NADPH + H+ <=> 2-(1,2-Epoxy-1,2-dihydrophenyl)acetyl-CoA + H2O + NADP+ (R09838, EC 1.14.13.149). Catalysed by ring-1,2-phenylacetyl-CoA epoxidase subunit PaaA: paaA (O1G22_20730); ring-1,2-phenylacetyl-CoA epoxidase subunit PaaB: paaB (O1G22_20735); ring-1,2-phenylacetyl-CoA epoxidase subunit PaaC: paaC (O1G22_20740); ring-1,2-phenylacetyl-CoA epoxidase subunit PaaD: paaJ (O1G22_20745); ring-1,2-phenylacetyl-CoA epoxidase subunit PaaE: O1G22_20750.
Step 3: 2-(1,2-Epoxy-1,2-dihydrophenyl)acetyl-CoA <=> 2-Oxepin-2(3H)-ylideneacetyl-CoA (R09837, EC 5.3.3.18). Catalysed by 2-(1,2-epoxy-1,2-dihydrophenyl)acetyl-CoA isomerase: O1G22_14950, O1G22_23745.
Step 4: 2-Oxepin-2(3H)-ylideneacetyl-CoA <=> 3-Oxo-5,6-dehydrosuberyl-CoA semialdehyde. Reaction R09836. No gene is listed for this step.
Step 5: 3-Oxo-5,6-dehydrosuberyl-CoA semialdehyde <=> 3-Oxo-5,6-dehydrosuberyl-CoA. Reaction R09820. No gene is listed for this step.
Step 6: 3-Oxo-5,6-dehydrosuberyl-CoA <=> 5-Carboxy-2-pentenoyl-CoA. 3-Oxo-5,6-dehydrosuberyl-CoA + CoA <=> 5-Carboxy-2-pentenoyl-CoA + Acetyl-CoA (R09839, EC 2.3.1.223). Catalysed by 2-(1,2-epoxy-1,2-dihydrophenyl)acetyl-CoA isomerase: O1G22_14950, O1G22_23745.
Step 7: 5-Carboxy-2-pentenoyl-CoA <=> (3S)-3-Hydroxyadipyl-CoA. 5-Carboxy-2-pentenoyl-CoA + H2O <=> (3S)-3-Hydroxyadipyl-CoA (R06942, EC 4.2.1.17). Catalysed by enoyl-CoA hydratase: O1G22_13405; 3-hydroxyacyl-CoA dehydrogenase / enoyl-CoA hydratase / 3-hydroxybutyryl-CoA epimerase: O1G22_07085.
Step 8: (3S)-3-Hydroxyadipyl-CoA <=> 3-Oxoadipyl-CoA. (3S)-3-Hydroxyadipyl-CoA + NAD+ <=> 3-Oxoadipyl-CoA + NADH + H+ (R06941, EC 1.1.1.157, 1.1.1.35). Catalysed by 3-hydroxybutyryl-CoA dehydrogenase: O1G22_08145, O1G22_13805, O1G22_20705, O1G22_33730; 3-hydroxyacyl-CoA dehydrogenase / enoyl-CoA hydratase / 3-hydroxybutyryl-CoA epimerase: O1G22_07085.
Step 9: 3-Oxoadipyl-CoA <=> Succinyl-CoA. Succinyl-CoA + Acetyl-CoA <=> CoA + 3-Oxoadipyl-CoA (R00829, EC 2.3.1.16). Catalysed by acetyl-CoA acyltransferase: O1G22_10215, O1G22_29340, O1G22_29495, O1G22_31140, O1G22_35195.

[Shikimate pathway, phosphoenolpyruvate + erythrose-4P => chorismate (module M00022, partly present)]
Step 1: Phosphoenolpyruvate + D-Erythrose 4-phosphate <=> 2-Dehydro-3-deoxy-D-arabino-heptonate 7-phosphate. Phosphoenolpyruvate + D-Erythrose 4-phosphate + H2O <=> 2-Dehydro-3-deoxy-D-arabino-heptonate 7-phosphate + Orthophosphate (R01826, EC 2.5.1.54). Catalysed by 3-deoxy-7-phosphoheptulonate synthase: O1G22_30625, O1G22_43760.
Step 2: 2-Dehydro-3-deoxy-D-arabino-heptonate 7-phosphate <=> 3-Dehydroquinate. 2-Dehydro-3-deoxy-D-arabino-heptonate 7-phosphate <=> 3-Dehydroquinate + Orthophosphate (R03083, EC 4.2.3.4). Catalysed by 3-dehydroquinate synthase: aroB (O1G22_34330).
Step 3: 3-Dehydroquinate <=> 3-Dehydroshikimate. 3-Dehydroquinate <=> 3-Dehydroshikimate + H2O (R03084, EC 4.2.1.10). Catalysed by 3-dehydroquinate dehydratase II: aroQ (O1G22_31635).
Step 4: 3-Dehydroshikimate <=> Shikimate. Reaction R02413. No gene is listed for this step.
Step 5: Shikimate <=> Shikimate 3-phosphate. ATP + Shikimate <=> ADP + Shikimate 3-phosphate (R02412, EC 2.7.1.71). Catalysed by shikimate kinase: O1G22_04050, O1G22_34325.
Step 6: Shikimate 3-phosphate <=> 5-O-(1-Carboxyvinyl)-3-phosphoshikimate. Phosphoenolpyruvate + Shikimate 3-phosphate <=> Orthophosphate + 5-O-(1-Carboxyvinyl)-3-phosphoshikimate (R03460, EC 2.5.1.19). Catalysed by 3-phosphoshikimate 1-carboxyvinyltransferase: aroA (O1G22_14540), aroA (O1G22_27005).
Step 7: 5-O-(1-Carboxyvinyl)-3-phosphoshikimate <=> Chorismate. 5-O-(1-Carboxyvinyl)-3-phosphoshikimate <=> Chorismate + Orthophosphate (R01714, EC 4.2.3.5). Catalysed by chorismate synthase: aroC (O1G22_04055), aroC (O1G22_34320).

[Tryptophan biosynthesis, chorismate => tryptophan (module M00023, partly present)]
Step 1: Chorismate <=> Anthranilate. Chorismate + Ammonia <=> Anthranilate + Pyruvate + H2O (R00985, EC 4.1.3.27). Catalysed by anthranilate synthase component I: O1G22_31015. Alternatively: Chorismate + L-Glutamine <=> Anthranilate + Pyruvate + L-Glutamate (R00986, EC 4.1.3.27). Catalysed by anthranilate synthase component I: O1G22_31015.
Step 2: Anthranilate <=> N-(5-Phospho-D-ribosyl)anthranilate. N-(5-Phospho-D-ribosyl)anthranilate + Diphosphate <=> Anthranilate + 5-Phospho-alpha-D-ribose 1-diphosphate (R01073, EC 2.4.2.18). Catalysed by anthranilate phosphoribosyltransferase: trpD (O1G22_30485).
Step 3: N-(5-Phospho-D-ribosyl)anthranilate <=> 1-(2-Carboxyphenylamino)-1-deoxy-D-ribulose 5-phosphate (R03509, EC 5.3.1.24). Catalysed by phosphoribosyl isomerase A: priA.
Step 4: 1-(2-Carboxyphenylamino)-1-deoxy-D-ribulose 5-phosphate <=> Indoleglycerol phosphate. 1-(2-Carboxyphenylamino)-1-deoxy-D-ribulose 5-phosphate <=> Indoleglycerol phosphate + CO2 + H2O (R03508, EC 4.1.1.48). Catalysed by indole-3-glycerol phosphate synthase: trpC (O1G22_31040).
Step 5: Indoleglycerol phosphate <=> L-Tryptophan. L-Serine + Indoleglycerol phosphate <=> L-Tryptophan + D-Glyceraldehyde 3-phosphate + H2O (R02722, EC 4.2.1.20). Catalysed by tryptophan synthase alpha chain: trpA (O1G22_31050); tryptophan synthase beta chain: trpB (O1G22_31045); tryptophan synthase beta chain: O1G22_20935.

[Riboflavin biosynthesis, plants and bacteria, GTP => riboflavin/FMN/FAD (module M00125, partly present)]
Step 1: GTP <=> 2,5-Diamino-6-(5-phospho-D-ribosylamino)pyrimidin-4(3H)-one. GTP + 4 H2O <=> Formate + 2,5-Diamino-6-(5-phospho-D-ribosylamino)pyrimidin-4(3H)-one + 2 Orthophosphate (R00425, EC 3.5.4.25). Catalysed by GTP cyclohydrolase II: ribA (O1G22_07510), O1G22_22205, ribA (O1G22_43580); 3,4-dihydroxy 2-butanone 4-phosphate synthase / GTP cyclohydrolase II: O1G22_34575.
Step 2: 2,5-Diamino-6-(5-phospho-D-ribosylamino)pyrimidin-4(3H)-one <=> 5-Amino-6-(5'-phosphoribosylamino)uracil. Reaction R03459. No gene is listed for this step.
Step 3: 5-Amino-6-(5'-phosphoribosylamino)uracil <=> 5-Amino-6-(5'-phospho-D-ribitylamino)uracil. Reaction R03458. No gene is listed for this step.
Step 4: 5-Amino-6-(5'-phospho-D-ribitylamino)uracil <=> 5-Amino-6-(1-D-ribitylamino)uracil. Reaction R07280. No gene is listed for this step.
Step 5: New starting compound: D-Ribulose 5-phosphate <=> L-3,4-Dihydroxybutan-2-one 4-phosphate. D-Ribulose 5-phosphate <=> L-3,4-Dihydroxybutan-2-one 4-phosphate + Formate (R07281, EC 4.1.99.12). Catalysed by 3,4-dihydroxy 2-butanone 4-phosphate synthase / GTP cyclohydrolase II: O1G22_34575.
Step 6: 5-Amino-6-(1-D-ribitylamino)uracil + L-3,4-Dihydroxybutan-2-one 4-phosphate <=> 6,7-Dimethyl-8-(D-ribityl)lumazine. 5-Amino-6-(1-D-ribitylamino)uracil + L-3,4-Dihydroxybutan-2-one 4-phosphate <=> 6,7-Dimethyl-8-(D-ribityl)lumazine + 2 H2O + Orthophosphate (R04457, EC 2.5.1.78). Catalysed by 6,7-dimethyl-8-ribityllumazine synthase: ribH (O1G22_34580).
Step 7: 6,7-Dimethyl-8-(D-ribityl)lumazine <=> Riboflavin. 2 6,7-Dimethyl-8-(D-ribityl)lumazine <=> Riboflavin + 5-Amino-6-(1-D-ribitylamino)uracil (R00066, EC 2.5.1.9). Catalysed by riboflavin synthase: O1G22_34565, ribC (O1G22_43590).
Step 8: Riboflavin <=> FMN. ATP + Riboflavin <=> ADP + FMN (R00549, EC 2.7.1.26). Catalysed by riboflavin kinase / FMN adenylyltransferase: O1G22_11950.
Step 9: FMN <=> FAD. ATP + FMN <=> Diphosphate + FAD (R00161, EC 2.7.7.2). Catalysed by riboflavin kinase / FMN adenylyltransferase: O1G22_11950.

[De novo pyrimidine biosynthesis, glutamine (+ PRPP) => UMP (module M00051, partly present)]
Step 1: L-Glutamine <=> Carbamoyl phosphate. Reaction R00575 (carB, carA), as in step 2 of module M00978.
Step 2: Carbamoyl phosphate <=> N-Carbamoyl-L-aspartate. Carbamoyl phosphate + L-Aspartate <=> Orthophosphate + N-Carbamoyl-L-aspartate (R01397, EC 2.1.3.2). Catalysed by aspartate carbamoyltransferase catalytic subunit: O1G22_34365.
Step 3: N-Carbamoyl-L-aspartate <=> (S)-Dihydroorotate. (S)-Dihydroorotate + H2O <=> N-Carbamoyl-L-aspartate (R01993, EC 3.5.2.3). Catalysed by dihydroorotase: O1G22_34370.
Step 4: (S)-Dihydroorotate <=> Orotate. (S)-Dihydroorotate + Quinone <=> Orotate + Hydroquinone (R01868, EC 1.3.5.2). Catalysed by dihydroorotate dehydrogenase: O1G22_34390.
Step 5: Orotate + 5-Phospho-alpha-D-ribose 1-diphosphate <=> Orotidine 5'-phosphate. Orotidine 5'-phosphate + Diphosphate <=> Orotate + 5-Phospho-alpha-D-ribose 1-diphosphate (R01870, EC 2.4.2.10). Catalysed by orotate phosphoribosyltransferase: pyrE (O1G22_19495).
Step 6: Orotidine 5'-phosphate <=> UMP. Orotidine 5'-phosphate <=> UMP + CO2 (R00965, EC 4.1.1.23). Catalysed by orotidine-5'-phosphate decarboxylase: pyrF (O1G22_34395).

[F420 biosynthesis, archaea (module M00378, partly present)]
Step 1: 5-Amino-6-(1-D-ribitylamino)uracil <=> 5-Amino-5-(4-hydroxybenzyl)-6-(D-ribitylimino)-5,6-dihydrouracil. 5-Amino-6-(1-D-ribitylamino)uracil + L-Tyrosine + S-Adenosyl-L-methionine <=> 5-Amino-5-(4-hydroxybenzyl)-6-(D-ribitylimino)-5,6-dihydrouracil + Iminoglycine + L-Methionine + 5'-Deoxyadenosine (R12161, EC 2.5.1.147). Catalysed by FO synthase: O1G22_23935.
Step 2: 5-Amino-5-(4-hydroxybenzyl)-6-(D-ribitylimino)-5,6-dihydrouracil <=> 7,8-Didemethyl-8-hydroxy-5-deazariboflavin. 5-Amino-5-(4-hydroxybenzyl)-6-(D-ribitylimino)-5,6-dihydrouracil + S-Adenosyl-L-methionine <=> 7,8-Didemethyl-8-hydroxy-5-deazariboflavin + Ammonia + L-Methionine + 5'-Deoxyadenosine (R12162, EC 4.3.1.32). Catalysed by FO synthase: O1G22_23935.
Step 3: New starting compound: (2S)-2-Phospholactate <=> (2S)-Lactyl-2-diphospho-5'-guanosine. (2S)-2-Phospholactate + GTP <=> (2S)-Lactyl-2-diphospho-5'-guanosine + Diphosphate (R09397, EC 2.7.7.68). Catalysed by 2-phospho-L-lactate/phosphoenolpyruvate guanylyltransferase: cofC (O1G22_12735).
Step 4: (2S)-Lactyl-2-diphospho-5'-guanosine + 7,8-Didemethyl-8-hydroxy-5-deazariboflavin <=> Coenzyme F420-0. 7,8-Didemethyl-8-hydroxy-5-deazariboflavin + (2S)-Lactyl-2-diphospho-5'-guanosine <=> Coenzyme F420-0 + GMP (R09398, EC 2.7.8.28). Catalysed by LPPG:FO 2-phospho-L-lactate transferase: cofD (O1G22_25320).
Step 5: Coenzyme F420-0 <=> Coenzyme F420-1. Coenzyme F420-0 + GTP + L-Glutamate <=> Coenzyme F420-1 + GDP + Orthophosphate (R09399, EC 6.3.2.31). Catalysed by dehydro coenzyme F420 reductase / coenzyme F420-0:L-glutamate ligase / coenzyme F420-1:gamma-L-glutamate ligase: O1G22_25315.
Step 6: Coenzyme F420-1 <=> Coenzyme F420. Coenzyme F420-1 + GTP + L-Glutamate <=> Coenzyme F420 + GDP + Orthophosphate (R09400, EC 6.3.2.34). Catalysed by dehydro coenzyme F420 reductase / coenzyme F420-0:L-glutamate ligase / coenzyme F420-1:gamma-L-glutamate ligase: O1G22_25315.

[Xylene degradation, xylene => methylbenzoate (module M00537, partly present)]
Step 1: p-Xylene <=> 4-Methylbenzyl alcohol. Reaction R05288. No gene is listed for this step.
Step 2: 4-Methylbenzyl alcohol <=> p-Tolualdehyde. 4-Methylbenzyl alcohol + NAD+ <=> p-Tolualdehyde + NADH + H+ (R05282, EC 1.1.1.90). Catalysed by aryl-alcohol dehydrogenase: O1G22_02680.
Step 3: p-Tolualdehyde <=> Toluate. p-Tolualdehyde + NADP+ + H2O <=> Toluate + NADPH + H+ (R05289, EC 1.2.1.28). Catalysed by benzaldehyde dehydrogenase (NAD): O1G22_39455.
Step 4: New starting compound: o-Xylene <=> 2-Methylbenzyl alcohol. Reaction R05442. No gene is listed for this step.
Step 5: 2-Methylbenzyl alcohol <=> 2-Methylbenzaldehyde. 2-Methylbenzyl alcohol + NAD+ <=> 2-Methylbenzaldehyde + NADH + H+ (R05348, EC 1.1.1.90). Catalysed by aryl-alcohol dehydrogenase: O1G22_02680.
Step 6: 2-Methylbenzaldehyde <=> o-Toluate. 2-Methylbenzaldehyde + NADP+ + H2O <=> o-Toluate + NADPH + H+ (R05663, EC 1.2.1.28). Catalysed by benzaldehyde dehydrogenase (NAD): O1G22_39455.
Step 7: New starting compound: m-Xylene <=> 3-Methylbenzyl alcohol. Reaction R05443. No gene is listed for this step.
Step 8: 3-Methylbenzyl alcohol <=> 3-Methylbenzaldehyde. 3-Methylbenzyl alcohol + NAD+ <=> 3-Methylbenzaldehyde + NADH + H+ (R05347, EC 1.1.1.90). Catalysed by aryl-alcohol dehydrogenase: O1G22_02680.
Step 9: 3-Methylbenzaldehyde <=> m-Methylbenzoate. 3-Methylbenzaldehyde + NADP+ + H2O <=> m-Methylbenzoate + NADPH + H+ (R05664, EC 1.2.1.28). Catalysed by benzaldehyde dehydrogenase (NAD): O1G22_39455.

[Pimeloyl-ACP biosynthesis, BioC-BioH pathway, malonyl-ACP => pimeloyl-ACP (module M00572, partly present)]
Step 1: Malonyl-[acyl-carrier protein] <=> Malonyl-[acp] methyl ester. Reaction R09543. No gene is listed for this step.
Step 2: Malonyl-[acp] methyl ester <=> 3-Ketoglutaryl-[acp] methyl ester. Malonyl-[acp] methyl ester + Malonyl-[acyl-carrier protein] <=> 3-Ketoglutaryl-[acp] methyl ester + CO2 + Acyl-carrier protein (R10115, EC 2.3.1.179). Catalysed by 3-oxoacyl-[acyl-carrier-protein] synthase II: O1G22_27405, fabF (O1G22_29055), O1G22_41455, O1G22_43675.
Step 3: 3-Ketoglutaryl-[acp] methyl ester <=> 3-Hydroxyglutaryl-[acp] methyl ester. 3-Ketoglutaryl-[acp] methyl ester + NADPH + H+ <=> 3-Hydroxyglutaryl-[acp] methyl ester + NADP+ (R10116, EC 1.1.1.100). Catalysed by 3-oxoacyl-[acyl-carrier protein] reductase: O1G22_03805, O1G22_04420, O1G22_10310, O1G22_11680, fabG (O1G22_18800), O1G22_18805, O1G22_27425, O1G22_32410, fabG (O1G22_32525), fabG (O1G22_35105), O1G22_44250, O1G22_44310.
Step 4: 3-Hydroxyglutaryl-[acp] methyl ester <=> Enoylglutaryl-[acp] methyl ester. 3-Hydroxyglutaryl-[acp] methyl ester <=> Enoylglutaryl-[acp] methyl ester + H2O (R10117, EC 4.2.1.59). Catalysed by 3-hydroxyacyl-[acyl-carrier-protein] dehydratase: O1G22_27430, O1G22_27435.
Step 5: Enoylglutaryl-[acp] methyl ester <=> Glutaryl-[acp] methyl ester. Reaction R10118. No gene is listed for this step.
Step 6: Glutaryl-[acp] methyl ester <=> 3-Ketopimeloyl-[acp] methyl ester. Glutaryl-[acp] methyl ester + Malonyl-[acyl-carrier protein] <=> 3-Ketopimeloyl-[acp] methyl ester + CO2 + Acyl-carrier protein (R10119, EC 2.3.1.179). Catalysed by 3-oxoacyl-[acyl-carrier-protein] synthase II: O1G22_27405, fabF, O1G22_41455, O1G22_43675.
Step 7: 3-Ketopimeloyl-[acp] methyl ester <=> 3-Hydroxypimeloyl-[acp] methyl ester. 3-Ketopimeloyl-[acp] methyl ester + NADPH + H+ <=> 3-Hydroxypimeloyl-[acp] methyl ester + NADP+ (R10120, EC 1.1.1.100). Catalysed by 3-oxoacyl-[acyl-carrier protein] reductase: O1G22_03805, O1G22_04420, O1G22_10310, O1G22_11680, fabG, O1G22_18805, O1G22_27425, O1G22_32410, O1G22_44250, O1G22_44310.
Step 8: 3-Hydroxypimeloyl-[acp] methyl ester <=> Enoylpimeloyl-[acp] methyl ester. 3-Hydroxypimeloyl-[acp] methyl ester <=> Enoylpimeloyl-[acp] methyl ester + H2O (R10121, EC 4.2.1.59). Catalysed by 3-hydroxyacyl-[acyl-carrier-protein] dehydratase: O1G22_27430, O1G22_27435.
Step 9: Enoylpimeloyl-[acp] methyl ester <=> Pimeloyl-[acyl-carrier protein] methyl ester. Reaction R10122. No gene is listed for this step.
Step 10: Pimeloyl-[acyl-carrier protein] methyl ester <=> Pimeloyl-[acyl-carrier protein]. Reaction R09725. No gene is listed for this step.

[Adenine ribonucleotide degradation, AMP => Urate (module M00958, partly present)]
Step 1: AMP <=> IMP. Reaction R00181. No gene is listed for this step.
Step 2: IMP <=> Inosine. IMP + H2O <=> Inosine + Orthophosphate (R01126, EC 3.1.3.5). Catalysed by 5'-nucleotidase: O1G22_33580; 5'-nucleotidase: O1G22_26500.
Step 3: From the substrate of step 1: AMP <=> Adenosine. AMP + H2O <=> Adenosine + Orthophosphate (R00183, EC 3.1.3.5). Catalysed by 5'-nucleotidase: O1G22_33580; 5'-nucleotidase: O1G22_26500.
Step 4: Adenosine <=> Inosine. Adenosine + H2O <=> Inosine + Ammonia (R01560, EC 3.5.4.4). Catalysed by adenosine deaminase: O1G22_15980, O1G22_17240, O1G22_37760; purine-nucleoside/S-methyl-5'-thioadenosine phosphorylase / adenosine deaminase: pgeF (O1G22_30805).
Step 5: Inosine <=> Hypoxanthine. Inosine + Orthophosphate <=> Hypoxanthine + alpha-D-Ribose 1-phosphate (R01863, EC 2.4.2.1). Catalysed by purine-nucleoside phosphorylase: O1G22_15905; purine-nucleoside/S-methyl-5'-thioadenosine phosphorylase / adenosine deaminase: pgeF.
Step 6: Hypoxanthine <=> Xanthine. Hypoxanthine + NAD+ + H2O <=> Xanthine + NADH + H+ (R01768, EC 1.17.1.4). Catalysed by xanthine dehydrogenase YagR molybdenum-binding subunit: O1G22_06305, O1G22_10835, O1G22_39535; xanthine dehydrogenase YagS FAD-binding subunit: O1G22_06310, O1G22_10840, O1G22_39530.
Step 7: Xanthine <=> Urate. Reaction R02103 (O1G22_06305, O1G22_10835, O1G22_39535, O1G22_06310, O1G22_10840, O1G22_39530), as in step 1 of module M00546.

[Thiamine biosynthesis, prokaryotes, AIR (+ DXP/glycine) => TMP/TPP (module M00895, partly present)]
Step 1: Sulfur-carrier protein <=> Adenylyl-[sulfur-carrier protein]. Reaction R07459. No gene is listed for this step.
Step 2: Adenylyl-[sulfur-carrier protein] <=> Thiocarboxy-[sulfur-carrier protein]. Reaction R07461. No gene is listed for this step.
Step 3: New starting compound: Glycine <=> Iminoglycine. Glycine + Oxygen <=> Iminoglycine + Hydrogen peroxide (R07463, EC 1.4.3.19). Catalysed by glycine oxidase: thiO (O1G22_30665).
Step 4: 1-Deoxy-D-xylulose 5-phosphate + Iminoglycine + Thiocarboxy-[sulfur-carrier protein] <=> 2-[(2R,5Z)-2-Carboxy-4-methylthiazol-5(2H)-ylidene]ethyl phosphate. 1-Deoxy-D-xylulose 5-phosphate + Iminoglycine + Thiocarboxy-[sulfur-carrier protein] <=> 2-[(2R,5Z)-2-Carboxy-4-methylthiazol-5(2H)-ylidene]ethyl phosphate + Sulfur-carrier protein + 2 H2O (R10247, EC 2.8.1.10). Catalysed by thiazole synthase: O1G22_30655.
Step 5: 2-[(2R,5Z)-2-Carboxy-4-methylthiazol-5(2H)-ylidene]ethyl phosphate <=> 2-(2-Carboxy-4-methylthiazol-5-yl)ethyl phosphate. Reaction R09977. No gene is listed for this step.
Step 6: New starting compound: Aminoimidazole ribotide <=> 4-Amino-2-methyl-5-(phosphooxymethyl)pyrimidine. Aminoimidazole ribotide + S-Adenosyl-L-methionine <=> 4-Amino-2-methyl-5-(phosphooxymethyl)pyrimidine + 5'-Deoxyadenosine + L-Methionine + Formate + CO (R03472, EC 4.1.99.17). Catalysed by phosphomethylpyrimidine synthase: thiC (O1G22_21360).
Step 7: 4-Amino-2-methyl-5-(phosphooxymethyl)pyrimidine <=> 4-Amino-5-hydroxymethyl-2-methylpyrimidine diphosphate. ATP + 4-Amino-2-methyl-5-(phosphooxymethyl)pyrimidine <=> ADP + 4-Amino-5-hydroxymethyl-2-methylpyrimidine diphosphate (R04509, EC 2.7.4.7). Catalysed by hydroxymethylpyrimidine/phosphomethylpyrimidine kinase: thiD (O1G22_12700).
Step 8: 4-Amino-5-hydroxymethyl-2-methylpyrimidine diphosphate + 2-(2-Carboxy-4-methylthiazol-5-yl)ethyl phosphate <=> Thiamin monophosphate. 4-Amino-5-hydroxymethyl-2-methylpyrimidine diphosphate + 2-(2-Carboxy-4-methylthiazol-5-yl)ethyl phosphate <=> Thiamin monophosphate + Diphosphate + CO2 (R10712, EC 2.5.1.3). Catalysed by thiamine-phosphate pyrophosphorylase: thiE (O1G22_30680).
Step 9: Thiamin monophosphate <=> Thiamin diphosphate. ATP + Thiamin monophosphate <=> ADP + Thiamin diphosphate (R00617, EC 2.7.4.16). Catalysed by thiamine-monophosphate kinase: O1G22_12705.

[Trehalose biosynthesis, D-glucose-1P => trehalose (module M00565, partly present)]
Step 1: D-Glucose 1-phosphate <=> ADP-glucose. ATP + D-Glucose 1-phosphate <=> Diphosphate + ADP-glucose (R00948, EC 2.7.7.27). Catalysed by glucose-1-phosphate adenylyltransferase: glgC (O1G22_06190).
Step 2: ADP-glucose <=> Amylose. Reaction R02421. No gene is listed for this step.
Step 3: Amylose <=> Starch (R02110, EC 2.4.1.18). Catalysed by 1,4-alpha-glucan branching enzyme: glgB (O1G22_13520), glgB (O1G22_38105).
Step 4: Starch <=> Maltodextrin. Starch + n H2O <=> (n+1) Maltodextrin (R11261, EC 3.2.1.68). Catalysed by isoamylase: glgX (O1G22_09810), glgX (O1G22_13415), glgX (O1G22_38135).
Step 5: Maltodextrin <=> 1-alpha-D-[(1->4)-alpha-D-Glucosyl](n-1)-alpha-D-glucopyranoside (R01824, EC 5.4.99.15). Catalysed by (1->4)-alpha-D-glucan 1-alpha-D-glucosylmutase: treY (O1G22_09820).
Step 6: 1-alpha-D-[(1->4)-alpha-D-Glucosyl](n-1)-alpha-D-glucopyranoside <=> alpha,alpha-Trehalose. 1-alpha-D-[(1->4)-alpha-D-Glucosyl](n-1)-alpha-D-glucopyranoside + H2O <=> alpha,alpha-Trehalose + Maltodextrin (R11256, EC 3.2.1.141). Catalysed by maltooligosyltrehalose trehalohydrolase: treZ (O1G22_09850).

[Betaine degradation, bacteria, betaine => pyruvate (module M00975, partly present)]
Step 1: Betaine <=> N,N-Dimethylglycine. Reaction R13016. No gene is listed for this step.
Step 2: N,N-Dimethylglycine <=> Sarcosine. N,N-Dimethylglycine + Tetrahydrofolate + Oxygen <=> Sarcosine + 5,10-Methylenetetrahydrofolate + Hydrogen peroxide (R01564, EC 1.5.3.10). Catalysed by dimethylglycine oxidase: O1G22_39815.
Step 3: Sarcosine <=> Glycine. Sarcosine + H2O + Oxygen <=> Glycine + Formaldehyde + Hydrogen peroxide (R00610, EC 1.5.3.1). Catalysed by sarcosine oxidase: solA (O1G22_39875); sarcosine oxidase, subunit alpha: O1G22_39835; sarcosine oxidase, subunit beta: O1G22_39830; sarcosine oxidase, subunit gamma: O1G22_39840. Alternatively: Sarcosine + Tetrahydrofolate + Oxygen <=> Glycine + 5,10-Methylenetetrahydrofolate + Hydrogen peroxide (R12967, EC 1.5.3.24). Catalysed by sarcosine oxidase, subunit alpha: O1G22_39835; sarcosine oxidase, subunit beta: O1G22_39830; sarcosine oxidase, subunit gamma: O1G22_39840.
Step 4: Glycine <=> L-Serine. 5,10-Methylenetetrahydrofolate + Glycine + H2O <=> Tetrahydrofolate + L-Serine (R00945, EC 2.1.2.1). Catalysed by glycine hydroxymethyltransferase: O1G22_13305, O1G22_13935, O1G22_16280, O1G22_39825.
Step 5: L-Serine <=> Pyruvate. L-Serine <=> Pyruvate + Ammonia (R00220, EC 4.3.1.17, 4.3.1.19). Catalysed by L-serine dehydratase: O1G22_13310, O1G22_39900; threonine dehydratase: ilvA (O1G22_15715), O1G22_37935.

[NAD biosynthesis, tryptophan => quinolinate => NAD (module M00912, partly present)]
Step 1: L-Tryptophan <=> L-Formylkynurenine. L-Tryptophan + Oxygen <=> L-Formylkynurenine (R00678, EC 1.13.11.11). Catalysed by tryptophan 2,3-dioxygenase: O1G22_19475.
Step 2: L-Formylkynurenine <=> L-Kynurenine. Reaction R01959. No gene is listed for this step.
Step 3: L-Kynurenine <=> 3-Hydroxy-L-kynurenine. Reaction R01960. No gene is listed for this step.
Step 4: 3-Hydroxy-L-kynurenine <=> 3-Hydroxyanthranilate. 3-Hydroxy-L-kynurenine + H2O <=> 3-Hydroxyanthranilate + L-Alanine (R02668, EC 3.7.1.3). Catalysed by kynureninase: kynU (O1G22_19470).
Step 5: 3-Hydroxyanthranilate <=> 2-Amino-3-carboxymuconate semialdehyde. Reaction R02665. No gene is listed for this step.
Step 6: 2-Amino-3-carboxymuconate semialdehyde <=> Quinolinate. Quinolinate + H2O <=> 2-Amino-3-carboxymuconate semialdehyde (R04293). Non-enzymatic.
Step 7: Quinolinate <=> Nicotinate D-ribonucleotide. Reaction R03348 (nadC), as in step 3 of module M00115.
Step 8: Nicotinate D-ribonucleotide <=> Deamino-NAD+. Reaction R03005 (nadD), as in step 4 of module M00115.
Step 9: Deamino-NAD+ <=> NAD+. Reaction R00257 (O1G22_19265), as in step 5 of module M00115.

[Pyrimidine degradation, uracil => beta-alanine, thymine => 3-aminoisobutanoate (module M00046, partly present)]
Step 1: Uracil <=> 5,6-Dihydrouracil. Reaction R00978 or R00977. No gene is listed for this step.
Step 2: 5,6-Dihydrouracil <=> 3-Ureidopropionate. 5,6-Dihydrouracil + H2O <=> 3-Ureidopropionate (R02269, EC 3.5.2.2). Catalysed by dihydropyrimidinase: hydA (O1G22_08360).
Step 3: 3-Ureidopropionate <=> beta-Alanine. 3-Ureidopropionate + H2O <=> beta-Alanine + CO2 + Ammonia (R00905, EC 3.5.1.6). Catalysed by beta-ureidopropionase: O1G22_08365, O1G22_08380; beta-ureidopropionase / N-carbamoyl-L-amino-acid hydrolase: O1G22_25130.
Step 4: New starting compound: Thymine <=> (R)-5,6-Dihydrothymine. Reaction R01415 or R11026. No gene is listed for this step.
Step 5: (R)-5,6-Dihydrothymine <=> (R)-3-Ureidoisobutyrate. (R)-5,6-Dihydrothymine + H2O <=> (R)-3-Ureidoisobutyrate (R03055, EC 3.5.2.2). Catalysed by dihydropyrimidinase: hydA.
Step 6: (R)-3-Ureidoisobutyrate <=> (R)-3-Amino-2-methylpropanoate. (R)-3-Ureidoisobutyrate + H2O <=> (R)-3-Amino-2-methylpropanoate + CO2 + Ammonia (R04666, EC 3.5.1.6). Catalysed by beta-ureidopropionase: O1G22_08365, O1G22_08380; beta-ureidopropionase / N-carbamoyl-L-amino-acid hydrolase: O1G22_25130.

[Tryptophan metabolism, tryptophan => kynurenine => 2-aminomuconate (module M00038, partly present)]
Step 1: L-Tryptophan <=> L-Formylkynurenine. Reaction R00678 (O1G22_19475), as in step 1 of module M00912.
Step 2: L-Formylkynurenine <=> L-Kynurenine. Reaction R01959. No gene is listed for this step.
Step 3: L-Kynurenine <=> 3-Hydroxy-L-kynurenine. Reaction R01960. No gene is listed for this step.
Step 4: 3-Hydroxy-L-kynurenine <=> 3-Hydroxyanthranilate. Reaction R02668 (kynU), as in step 4 of module M00912.
Step 5: 3-Hydroxyanthranilate <=> 2-Amino-3-carboxymuconate semialdehyde. Reaction R02665. No gene is listed for this step.
Step 6: 2-Amino-3-carboxymuconate semialdehyde <=> 2-Aminomuconate semialdehyde. 2-Amino-3-carboxymuconate semialdehyde <=> 2-Aminomuconate semialdehyde + CO2 (R04323, EC 4.1.1.45). Catalysed by aminocarboxymuconate-semialdehyde decarboxylase: O1G22_10660, O1G22_41315.
Step 7: 2-Aminomuconate semialdehyde <=> 2-Aminomuconate. 2-Aminomuconate semialdehyde + NAD+ + H2O <=> 2-Aminomuconate + H+ + NADH (R03889, EC 1.2.1.32). Catalysed by aminomuconate-semialdehyde/2-hydroxymuconate-6-semialdehyde dehydrogenase: O1G22_42220.

[Tyrosine degradation, tyrosine => homogentisate (module M00044, partly present)]
Step 1: L-Tyrosine <=> 3-(4-Hydroxyphenyl)pyruvate. L-Tyrosine + 2-Oxoglutarate <=> 3-(4-Hydroxyphenyl)pyruvate + L-Glutamate (R00734, EC 2.6.1.1, 2.6.1.9). Catalysed by aspartate aminotransferase: O1G22_00410, O1G22_17235; histidinol-phosphate aminotransferase: hisC, O1G22_30950, cobC.
Step 2: 3-(4-Hydroxyphenyl)pyruvate <=> Homogentisate. 3-(4-Hydroxyphenyl)pyruvate + Oxygen <=> Homogentisate + CO2 (R02521, EC 1.13.11.27). Catalysed by 4-hydroxyphenylpyruvate dioxygenase: hppD (O1G22_26045).
Step 3: Homogentisate <=> 4-Maleylacetoacetate. Homogentisate + Oxygen <=> 4-Maleylacetoacetate (R02519, EC 1.13.11.5). Catalysed by homogentisate 1,2-dioxygenase: hmgA (O1G22_33090).
Step 4: 4-Maleylacetoacetate <=> 4-Fumarylacetoacetate. Reaction R03181. No gene is listed for this step.
Step 5: 4-Fumarylacetoacetate <=> Acetoacetate + Fumarate. Acetoacetate + Fumarate <=> 4-Fumarylacetoacetate + H2O (R01364, EC 3.7.1.2). Catalysed by fumarylacetoacetase: fahA (O1G22_17575).

[Fatty acid biosynthesis, initiation (module M00082, partly present)]
Step 1: Acetyl-CoA <=> Malonyl-CoA. ATP + Acetyl-CoA + HCO3- <=> ADP + Orthophosphate + Malonyl-CoA (R00742, EC 6.4.1.2). Catalysed by acetyl-CoA/propionyl-CoA/long-chain acyl-CoA carboxylase, biotin carboxylase, biotin carboxyl carrier protein: O1G22_15885, O1G22_27460.
Step 2: Malonyl-CoA <=> Malonyl-[acyl-carrier protein]. Malonyl-CoA + Acyl-carrier protein <=> CoA + Malonyl-[acyl-carrier protein] (R01626, EC 2.3.1.39). Catalysed by [acyl-carrier-protein] S-malonyltransferase: O1G22_29070.
Step 3: From the substrate of step 1: Acetyl-CoA <=> Acetyl-[acyl-carrier protein]. Reaction R01624. No gene is listed for this step.
Step 4: Acetyl-[acyl-carrier protein] + Malonyl-[acyl-carrier protein] <=> Acetoacetyl-[acp]. Acetyl-[acyl-carrier protein] + Malonyl-[acyl-carrier protein] <=> Acetoacetyl-[acp] + CO2 + Acyl-carrier protein (R04355, EC 2.3.1.179). Catalysed by 3-oxoacyl-[acyl-carrier-protein] synthase II: O1G22_27405, fabF, O1G22_41455, O1G22_43675.
- Alternative to steps 3-4: Acetyl-CoA + Malonyl-[acyl-carrier protein] <=> Acetoacetyl-[acp]. Acetyl-CoA + Malonyl-[acyl-carrier protein] <=> Acetoacetyl-[acp] + CoA + CO2 (R10707, EC 2.3.1.180). Catalysed by 3-oxoacyl-[acyl-carrier-protein] synthase III: O1G22_07835, O1G22_27395, O1G22_29065, O1G22_44055, O1G22_44075.

[Semi-phosphorylative Entner-Doudoroff pathway, gluconate => glycerate-3P (module M00308, partly present)]
Step 1: D-Gluconic acid <=> 2-Dehydro-3-deoxy-D-gluconate. Reaction R01538. No gene is listed for this step.
Step 2: 2-Dehydro-3-deoxy-D-gluconate <=> 2-Dehydro-3-deoxy-6-phospho-D-gluconate. ATP + 2-Dehydro-3-deoxy-D-gluconate <=> ADP + 2-Dehydro-3-deoxy-6-phospho-D-gluconate (R01541, EC 2.7.1.45). Catalysed by 2-dehydro-3-deoxygluconokinase: O1G22_03510, O1G22_15595.
Step 3: 2-Dehydro-3-deoxy-6-phospho-D-gluconate <=> D-Glyceraldehyde 3-phosphate + Pyruvate (R05605, EC 4.1.2.14). Catalysed by 2-dehydro-3-deoxyphosphogluconate aldolase / (4S)-4-hydroxy-2-oxoglutarate aldolase: eda (O1G22_03505), eda (O1G22_29565).
Step 4: D-Glyceraldehyde 3-phosphate <=> 3-Phospho-D-glyceroyl phosphate. Reaction R01061 (gap, O1G22_38540), as in step 6 of module M00001.
Step 5: 3-Phospho-D-glyceroyl phosphate <=> 3-Phospho-D-glycerate. Reaction R01512 (O1G22_31725), as in step 7 of module M00001.

[Molybdenum cofactor biosynthesis, GTP => molybdenum cofactor (module M00880, partly present)]
Step 1: GTP <=> (8S)-3',8-Cyclo-7,8-dihydroguanosine 5'-triphosphate. GTP + S-Adenosyl-L-methionine + Reduced acceptor <=> (8S)-3',8-Cyclo-7,8-dihydroguanosine 5'-triphosphate + 5'-Deoxyadenosine + L-Methionine + Acceptor (R09394, EC 4.1.99.22). Catalysed by GTP 3',8-cyclase: moaA (O1G22_32475).
Step 2: (8S)-3',8-Cyclo-7,8-dihydroguanosine 5'-triphosphate <=> Precursor Z. (8S)-3',8-Cyclo-7,8-dihydroguanosine 5'-triphosphate + H2O <=> Precursor Z + Diphosphate (R11372, EC 4.6.1.17). Catalysed by cyclic pyranopterin monophosphate synthase: moaC (O1G22_24500).
Step 3: Precursor Z <=> Molybdopterin. Precursor Z + 2 Thiocarboxy-[sulfur-carrier protein] <=> Molybdopterin + 2 Sulfur-carrier protein (R09395, EC 2.8.1.12). Catalysed by molybdopterin synthase catalytic subunit: O1G22_14620.
Step 4: Molybdopterin <=> Adenylated molybdopterin. Reaction R09726. No gene is listed for this step.
Step 5: Adenylated molybdopterin <=> Molybdoenzyme molybdenum cofactor. Adenylated molybdopterin + Molybdate <=> Molybdoenzyme molybdenum cofactor + AMP + H2O (R09735, EC 2.10.1.1). Catalysed by molybdopterin molybdotransferase: O1G22_03860, O1G22_20670, O1G22_24495.

[Ergothioneine biosynthesis, bacteria, histidine => ergothioneine (module M01062, partly present)]
Step 1: L-Glutamate + L-Cysteine <=> gamma-L-Glutamyl-L-cysteine. ATP + L-Glutamate + L-Cysteine <=> ADP + Orthophosphate + gamma-L-Glutamyl-L-cysteine (R00894, EC 6.3.2.2). Catalysed by glutamate---cysteine ligase: egtA (O1G22_05920); glutamate---cysteine ligase / carboxylate-amine ligase: O1G22_38100, O1G22_40065.
Step 2: New starting compound: L-Histidine <=> Hercynine. L-Histidine + 3 S-Adenosyl-L-methionine + H+ <=> Hercynine + 3 S-Adenosyl-L-homocysteine (R01169, EC 2.1.1.44). Catalysed by L-histidine Nalpha-methyltransferase: egtD (O1G22_05935).
Step 3: gamma-L-Glutamyl-L-cysteine + Hercynine <=> gamma-L-Glutamyl-S-(hercyn-2-yl)-L-cysteine S-oxide. Hercynine + gamma-L-Glutamyl-L-cysteine + Oxygen <=> gamma-L-Glutamyl-S-(hercyn-2-yl)-L-cysteine S-oxide + H2O (R11013, EC 1.14.99.50). Catalysed by gamma-glutamyl hercynylcysteine S-oxide synthase: egtB (O1G22_05925).
Step 4: gamma-L-Glutamyl-S-(hercyn-2-yl)-L-cysteine S-oxide <=> S-(Hercyn-2-yl)-L-cysteine S-oxide. gamma-L-Glutamyl-S-(hercyn-2-yl)-L-cysteine S-oxide + H2O <=> S-(Hercyn-2-yl)-L-cysteine S-oxide + L-Glutamate (R11021, EC 3.5.1.118). Catalysed by gamma-glutamyl hercynylcysteine S-oxide hydrolase: egtC (O1G22_05930).
Step 5: S-(Hercyn-2-yl)-L-cysteine S-oxide <=> Ergothioneine. Reaction R11023. No gene is listed for this step.

[Phenylalanine biosynthesis, chorismate => phenylpyruvate => phenylalanine (module M00024, partly present)]
Step 1: Chorismate <=> Prephenate (R01715, EC 5.4.99.5). Catalysed by chorismate mutase: O1G22_31190; chorismate mutase: O1G22_12085, O1G22_16620; chorismate mutase: aroH (O1G22_32810).
Step 2: Prephenate <=> Phenylpyruvate. Prephenate <=> Phenylpyruvate + H2O + CO2 (R01373, EC 4.2.1.51). Catalysed by prephenate dehydratase: pheA (O1G22_21495).
Step 3: Phenylpyruvate <=> L-Phenylalanine. L-Phenylalanine + 2-Oxoglutarate <=> Phenylpyruvate + L-Glutamate (R00694, EC 2.6.1.1, 2.6.1.9). Catalysed by aspartate aminotransferase: O1G22_00410, O1G22_17235; histidinol-phosphate aminotransferase: hisC, O1G22_30950, cobC.

[C1-unit interconversion, prokaryotes (module M00140, partly present)]
Step 1: Tetrahydrofolate <=> 5,10-Methylenetetrahydrofolate. Reaction R00945 (O1G22_13305, O1G22_13935, O1G22_16280, O1G22_39825), as in step 4 of module M00975.
Step 2: 5,10-Methylenetetrahydrofolate <=> 5,10-Methenyltetrahydrofolate. 5,10-Methylenetetrahydrofolate + NADP+ <=> 5,10-Methenyltetrahydrofolate + NADPH (R01220, EC 1.5.1.5). Catalysed by methylenetetrahydrofolate dehydrogenase (NADP+) / methenyltetrahydrofolate cyclohydrolase: O1G22_05190, O1G22_16395, O1G22_39820, O1G22_42280.
